One subsystem of AGORA2 Streptococcus sp GMD5S, a genome-scale metabolic model of Streptococcus sp GMD5S, version 2.01: 3 reactions and 4 genes.

- Water + O-Phospho-4-hydroxy-L-threonine -> 4-Hydroxy-L-threonine + hydrogenphosphate in the cytosol. 4-Hydroxy-L-threonine synthase (EC 4.2.3.1), encoded by GMD5S_RS0207670. MetaNetX MNXR239.
- D-Erythrose 4-phosphate + Water + Nicotinamide adenine dinucleotide <-> 4-Phospho-D-erythronate + 2 proton + Nicotinamide adenine dinucleotide - reduced in the cytosol. Erythrose 4-phosphate dehydrogenase (EC 1.2.1.72), encoded by GMD5S_RS0207850. MetaNetX MNXR1822.
- Glyceraldehyde 3-phosphate + L-glutamine + D-ribulose 5-phosphate(2-) -> L-glutamate + 3 Water + proton + hydrogenphosphate + Pyridoxal 5-phosphate in the cytosol. Pyridoxine biosynthesis glutamine amidotransferase (EC 2.4.2.-), encoded by GMD5S_RS0202635 or GMD5S_RS0202630. MetaNetX MNXR79873.

Genes: GMD5S_RS0207670, GMD5S_RS0207850, GMD5S_RS0202635, GMD5S_RS0202630

Subsystem: Vitamin B6 metabolism